bin_038 (David-Lee86/min-com-choc): ppGpp biosynthesis
Organism: an organism or community that the file does not name
6 reactions and 8 genes.

reaction | equation | compartment | EC | gene rule | PMID
GDPKIN-RXN: nucleoside diphosphate kinase | ATP + GDP -> ADP + GTP | cytosol | - | (bin_038_contig6_2354343_2356145_+) or (bin_038_contig6_2356150_2356965_+) | -
GDPPYPHOSKIN-RXN: GDP diphosphokinase | ATP + GDP -> AMP + ppGpp + H+ | cytosol | - | (bin_038_contig24_25570_26694_-) or (bin_038_contig24_24999_25289_-) or (bin_038_contig24_25296_25565_-) or (bin_038_contig24_27061_27339_-) | -
PPGPPSYN-RXN: guanosine-3',5'-bis(diphosphate) 3'-diphosphatase | ppGpp + H2O -> diphosphate + GDP | cytosol | - | (bin_038_contig24_24999_25289_-) or (bin_038_contig24_25570_26694_-) or (bin_038_contig24_25296_25565_-) or (bin_038_contig24_27061_27339_-) | -
GTPPYPHOSKIN-RXN: ATP:GTP 3'-pyrophosphotransferase | ATP + GTP -> pppGpp + AMP + H+ | cytosol | - | (bin_038_contig24_25570_26694_-) or (bin_038_contig24_24999_25289_-) or (bin_038_contig24_25296_25565_-) or (bin_038_contig24_27061_27339_-) | -
RXN0-6427: guanosine-3',5'-bis(diphosphate) 3'-diphosphatase | pppGpp + H2O -> GTP + diphosphate | cytosol | - | (bin_038_contig24_24999_25289_-) or (bin_038_contig24_25570_26694_-) or (bin_038_contig24_25296_25565_-) or (bin_038_contig24_27061_27339_-) | -
PPPGPPHYDRO-RXN: Guanosine 3'-diphosphate 5'-triphosphate 5'-phosphohydrolase | H2O + pppGpp -> H+ + phosphate + ppGpp | cytosol | - | (bin_038_contig25_90560_91372_+) or (bin_038_contig25_89883_90428_+) | -